One subsystem of AGORA2 Escherichia coli 96 0107, a genome-scale metabolic model of Escherichia coli 96 0107, version 2.01: 1140 reactions (part 5 of 5).

923. Glucuronate transport in via proton symport SKF 104557 Carbamyl Glucuronide, periplasmatic
   proton [periplasm] + SKF 104557 Carbamyl Glucuronide [periplasm] → proton [cytosol] + SKF 104557 Carbamyl Glucuronide [cytosol]

924. beta-glucuronidase reaction product export SKF 104557  (N-Despropyl Ropinirole), periplasmatic
   SKF 104557 (N-Despropyl Ropinirole) [cytosol] → SKF 104557 (N-Despropyl Ropinirole) [periplasm]

925. SKF 104557  (N-Despropyl Ropinirole) diffusion extracellular to periplasm
   SKF 104557 (N-Despropyl Ropinirole) [extracellular space] ⇌ SKF 104557 (N-Despropyl Ropinirole) [periplasm]

926. SKF 96990 Glucuronide diffusion extracellular to periplasm
   SKF 96990 Glucuronide [extracellular space] ⇌ SKF 96990 Glucuronide [periplasm]

927. Glucuronate transport in via proton symport SKF 96990 Glucuronide, periplasmatic
   proton [periplasm] + SKF 96990 Glucuronide [periplasm] → proton [cytosol] + SKF 96990 Glucuronide [cytosol]

928. beta-glucuronidase reaction product export SKF 96990, periplasmatic
   SKF 96990 [cytosol] → SKF 96990 [periplasm]

929. SKF 96990 diffusion extracellular to periplasm
   SKF 96990 [extracellular space] ⇌ SKF 96990 [periplasm]

930. SKF 89124 Glucuronide diffusion extracellular to periplasm
   SKF 89124 Glucuronide [extracellular space] ⇌ SKF 89124 Glucuronide [periplasm]

931. Glucuronate transport in via proton symport SKF 89124 Glucuronide, periplasmatic
   proton [periplasm] + SKF 89124 Glucuronide [periplasm] → proton [cytosol] + SKF 89124 Glucuronide [cytosol]

932. beta-glucuronidase reaction product export Hydroxy Ropinirole, periplasmatic
   Hydroxy Ropinirole [cytosol] → Hydroxy Ropinirole [periplasm]

933. Hydroxy Ropinirole diffusion extracellular to periplasm
   Hydroxy Ropinirole [extracellular space] ⇌ Hydroxy Ropinirole [periplasm]

934. rosuvastatin-glucuronide diffusion extracellular to periplasm
   rosuvastatin-glucuronide [extracellular space] ⇌ rosuvastatin-glucuronide [periplasm]

935. Glucuronate transport in via proton symport rosuvastatin-glucuronide, periplasmatic
   proton [periplasm] + rosuvastatin-glucuronide [periplasm] → proton [cytosol] + rosuvastatin-glucuronide [cytosol]

936. beta-glucuronidase reaction product export rosuvastatin, periplasmatic
   rosuvastatin [cytosol] → rosuvastatin [periplasm]

937. rosuvastatin diffusion extracellular to periplasm
   rosuvastatin [extracellular space] ⇌ rosuvastatin [periplasm]

938. R-6-Hydroxywarfarin Glucuronate diffusion extracellular to periplasm
   R-6-Hydroxywarfarin Glucuronate [extracellular space] ⇌ R-6-Hydroxywarfarin Glucuronate [periplasm]

939. Glucuronate transport in via proton symport R-6-Hydroxywarfarin Glucuronate, periplasmatic
   R-6-Hydroxywarfarin Glucuronate [periplasm] + proton [periplasm] → R-6-Hydroxywarfarin Glucuronate [cytosol] + proton [cytosol]

940. beta-glucuronidase reaction product export R-6-Hydroxywarfarin, periplasmatic
   R-6-Hydroxywarfarin [cytosol] → R-6-Hydroxywarfarin [periplasm]

941. R-6-Hydroxywarfarin diffusion extracellular to periplasm
   R-6-Hydroxywarfarin [extracellular space] ⇌ R-6-Hydroxywarfarin [periplasm]

942. R-7-Hydroxy Warfarin Glucuronate diffusion extracellular to periplasm
   R-7-Hydroxy Warfarin Glucuronate [extracellular space] ⇌ R-7-Hydroxy Warfarin Glucuronate [periplasm]

943. Glucuronate transport in via proton symport R-7-Hydroxy Warfarin Glucuronate, periplasmatic
   R-7-Hydroxy Warfarin Glucuronate [periplasm] + proton [periplasm] → R-7-Hydroxy Warfarin Glucuronate [cytosol] + proton [cytosol]

944. beta-glucuronidase reaction product export R-7-Hydroxywarfarin, periplasmatic
   R-7-Hydroxywarfarin [cytosol] → R-7-Hydroxywarfarin [periplasm]

945. R-7-Hydroxywarfarin diffusion extracellular to periplasm
   R-7-Hydroxywarfarin [extracellular space] ⇌ R-7-Hydroxywarfarin [periplasm]

946. R-8-Hydroxywarfarin Glucuronate diffusion extracellular to periplasm
   R-8-Hydroxywarfarin Glucuronate [extracellular space] ⇌ R-8-Hydroxywarfarin Glucuronate [periplasm]

947. Glucuronate transport in via proton symport R-8-Hydroxywarfarin Glucuronate, periplasmatic
   R-8-Hydroxywarfarin Glucuronate [periplasm] + proton [periplasm] → R-8-Hydroxywarfarin Glucuronate [cytosol] + proton [cytosol]

948. beta-glucuronidase reaction product export R-8-Hydroxywarfarin, periplasmatic
   R-8-Hydroxywarfarin [cytosol] → R-8-Hydroxywarfarin [periplasm]

949. R-8-Hydroxywarfarin diffusion extracellular to periplasm
   R-8-Hydroxywarfarin [extracellular space] ⇌ R-8-Hydroxywarfarin [periplasm]

950. Salicin diffusion extracellular to periplasm
   Salicin [extracellular space] ⇌ Salicin [periplasm]

951. salicin transport via PEP:Pyr PTS, periplasmatic
   Phosphoenolpyruvate [cytosol] + Salicin [periplasm] → Pyruvate [cytosol] + Salicin 6-phosphate [cytosol]

952. D-glucitol diffusion extracellular to periplasm
   D-glucitol [extracellular space] ⇌ D-glucitol [periplasm]

953. D sorbitol transport via PEPPyr PTS, periplasmatic
   Phosphoenolpyruvate [cytosol] + D-glucitol [periplasm] → Pyruvate [cytosol] + D-Sorbitol 6-phosphate [cytosol]

954. beta-glucuronidase reaction product export Sb-611855 (Intermediate Of M3), periplasmatic
   Sb-611855 (Intermediate Of M3) [cytosol] → Sb-611855 (Intermediate Of M3) [periplasm]

955. Sb-611855 (Intermediate Of M3) diffusion extracellular to periplasm
   Sb-611855 (Intermediate Of M3) [extracellular space] ⇌ Sb-611855 (Intermediate Of M3) [periplasm]

956. beta-glucuronidase reaction product export Sb_Y (Intermediate Of M4), periplasmatic
   Sb_Y (Intermediate Of M4) [cytosol] → Sb_Y (Intermediate Of M4) [periplasm]

957. Sb_Y (Intermediate Of M4) diffusion extracellular to periplasm
   Sb_Y (Intermediate Of M4) [extracellular space] ⇌ Sb_Y (Intermediate Of M4) [periplasm]

958. SCH 488128 diffusion extracellular to periplasm
   SCH 488128 [extracellular space] ⇌ SCH 488128 [periplasm]

959. Glucuronate transport in via proton symport SCH 488128, periplasmatic
   proton [periplasm] + SCH 488128 [periplasm] → proton [cytosol] + SCH 488128 [cytosol]

960. SCH 57871 Glucuronide diffusion extracellular to periplasm
   SCH 57871 Glucuronide [extracellular space] ⇌ SCH 57871 Glucuronide [periplasm]

961. Glucuronate transport in via proton symport SCH 57871 Glucuronide, periplasmatic
   proton [periplasm] + SCH 57871 Glucuronide [periplasm] → proton [cytosol] + SCH 57871 Glucuronide [cytosol]

962. beta-glucuronidase reaction product export SCH 57871, periplasmatic
   SCH 57871 [cytosol] → SCH 57871 [periplasm]

963. SCH 57871 diffusion extracellular to periplasm
   SCH 57871 [extracellular space] ⇌ SCH 57871 [periplasm]

964. selenite diffusion extracellular to periplasm
   selenite [extracellular space] ⇌ selenite [periplasm]

965. selenate diffusion extracellular to periplasm
   selenate [extracellular space] ⇌ selenate [periplasm]

966. D-serine diffusion extracellular to periplasm
   D-serine [extracellular space] ⇌ D-serine [periplasm]

967. d_Serine transport via proton symport, periplasmatic
   proton [periplasm] + D-serine [periplasm] ⇌ proton [cytosol] + D-serine [cytosol]

968. L-serine diffusion extracellular to periplasm
   L-serine [extracellular space] ⇌ L-serine [periplasm]

969. Major Facilitator (Mfs) Tcdb:2.A.18.8.1, periplasmatic
   proton [periplasm] + L-serine [periplasm] → proton [cytosol] + L-serine [cytosol]

970. Major Facilitator (Mfs) Tcdb:2.A.1.44.1, periplasmatic
   L-serine [periplasm] ⇌ L-serine [cytosol]

971. Nw 1689 Acyl Glucuronide diffusion extracellular to periplasm
   Nw 1689 Acyl Glucuronide [extracellular space] ⇌ Nw 1689 Acyl Glucuronide [periplasm]

972. Glucuronate transport in via proton symport Nw 1689 Acyl Glucuronide, periplasmatic
   proton [periplasm] + Nw 1689 Acyl Glucuronide [periplasm] → proton [cytosol] + Nw 1689 Acyl Glucuronide [cytosol]

973. beta-glucuronidase reaction product export Nw 1689 (N-Dealkylated Safinamide), periplasmatic
   Nw 1689 (N-Dealkylated Safinamide) [cytosol] → Nw 1689 (N-Dealkylated Safinamide) [periplasm]

974. Nw 1689 (N-Dealkylated Safinamide) diffusion extracellular to periplasm
   Nw 1689 (N-Dealkylated Safinamide) [extracellular space] ⇌ Nw 1689 (N-Dealkylated Safinamide) [periplasm]

975. Sulfathiazole Glucuronide diffusion extracellular to periplasm
   Sulfathiazole Glucuronide [extracellular space] ⇌ Sulfathiazole Glucuronide [periplasm]

976. Glucuronate transport in via proton symport Sulfathiazole Glucuronide, periplasmatic
   proton [periplasm] + Sulfathiazole Glucuronide [periplasm] → proton [cytosol] + Sulfathiazole Glucuronide [cytosol]

977. beta-glucuronidase reaction product export Sulfathiazole, periplasmatic
   Sulfathiazole [cytosol] → Sulfathiazole [periplasm]

978. Sulfathiazole diffusion extracellular to periplasm
   Sulfathiazole [extracellular space] ⇌ Sulfathiazole [periplasm]

979. Siroheme diffusion extracellular to periplasm
   Siroheme [extracellular space] ⇌ Siroheme [periplasm]

980. Siroheme transport via ABC system, periplasmatic
   ATP [cytosol] + Water [cytosol] + Siroheme [periplasm] → ADP [cytosol] + proton [cytosol] + hydrogenphosphate [cytosol] + Siroheme [cytosol]

981. simvastatin-acyl-glucuronide diffusion extracellular to periplasm
   simvastatin-acyl-glucuronide [extracellular space] ⇌ simvastatin-acyl-glucuronide [periplasm]

982. Glucuronate transport in via proton symport simvastatin-acyl-glucuronide, periplasmatic
   proton [periplasm] + simvastatin-acyl-glucuronide [periplasm] → proton [cytosol] + simvastatin-acyl-glucuronide [cytosol]

983. 2-Sulfamoylacetylphenol Glucuronide diffusion extracellular to periplasm
   2-Sulfamoylacetylphenol Glucuronide [extracellular space] ⇌ 2-Sulfamoylacetylphenol Glucuronide [periplasm]

984. Glucuronate transport in via proton symport 2-Sulfamoylacetylphenol Glucuronide, periplasmatic
   proton [periplasm] + 2-Sulfamoylacetylphenol Glucuronide [periplasm] → proton [cytosol] + 2-Sulfamoylacetylphenol Glucuronide [cytosol]

985. beta-glucuronidase reaction product export 2-Sulfamoylacetylphenol, periplasmatic
   2-Sulfamoylacetylphenol [cytosol] → 2-Sulfamoylacetylphenol [periplasm]

986. 2-Sulfamoylacetylphenol diffusion extracellular to periplasm
   2-Sulfamoylacetylphenol [extracellular space] ⇌ 2-Sulfamoylacetylphenol [periplasm]

987. beta-glucuronidase reaction product export simvastatin dihydroxy acid form, periplasmatic
   simvastatin dihydroxy acid form [cytosol] → simvastatin dihydroxy acid form [periplasm]

988. simvastatin dihydroxy acid form diffusion extracellular to periplasm
   simvastatin dihydroxy acid form [extracellular space] ⇌ simvastatin dihydroxy acid form [periplasm]

989. SN38 glucuronide diffusion extracellular to periplasm
   SN38 glucuronide [extracellular space] ⇌ SN38 glucuronide [periplasm]

990. Glucuronate transport in via proton symport SN38 glucuronide, periplasmatic
   proton [periplasm] + SN38 glucuronide [periplasm] → proton [cytosol] + SN38 glucuronide [cytosol]

991. beta-glucuronidase reaction product export SN-38 (active metabolite of irinotecan), periplasmatic
   SN-38 [cytosol] → SN-38 [periplasm]

992. SN-38 diffusion extracellular to periplasm
   SN-38 [extracellular space] ⇌ SN-38 [periplasm]

993. sulfate diffusion extracellular to periplasm
   sulfate [extracellular space] ⇌ sulfate [periplasm]

994. sulfate transport in via proton symport, periplasmatic
   proton [periplasm] + sulfate [periplasm] ⇌ proton [cytosol] + sulfate [cytosol]

995. sulfate transport via ABC system, periplasmatic, EC 3.6.3.25
   ATP [cytosol] + Water [cytosol] + sulfate [periplasm] → ADP [cytosol] + proton [cytosol] + hydrogenphosphate [cytosol] + sulfate [cytosol]

996. Spermidine diffusion extracellular to periplasm
   Spermidine [extracellular space] ⇌ Spermidine [periplasm]

997. spermidine transport via ABC system, periplasmatic, EC 3.6.3.31
   ATP [cytosol] + Water [cytosol] + Spermidine [periplasm] → ADP [cytosol] + proton [cytosol] + hydrogenphosphate [cytosol] + Spermidine [cytosol]

998. Sulfinpyrazone Glucuronide diffusion extracellular to periplasm
   Sulfinpyrazone Glucuronide [extracellular space] ⇌ Sulfinpyrazone Glucuronide [periplasm]

999. Glucuronate transport in via proton symport Sulfinpyrazone Glucuronide, periplasmatic
   proton [periplasm] + Sulfinpyrazone Glucuronide [periplasm] → proton [cytosol] + Sulfinpyrazone Glucuronide [cytosol]

1000. Sulfinpyrazone Sulfone Glucuronide diffusion extracellular to periplasm
   Sulfinpyrazone Sulfone Glucuronide [extracellular space] ⇌ Sulfinpyrazone Sulfone Glucuronide [periplasm]

1001. Glucuronate transport in via proton symport Sulfinpyrazone Sulfone Glucuronide, periplasmatic
   proton [periplasm] + Sulfinpyrazone Sulfone Glucuronide [periplasm] → proton [cytosol] + Sulfinpyrazone Sulfone Glucuronide [cytosol]

1002. beta-glucuronidase reaction product export Sulfinpyrazone Sulfone, periplasmatic
   Sulfinpyrazone Sulfone [cytosol] → Sulfinpyrazone Sulfone [periplasm]

1003. Sulfinpyrazone Sulfone diffusion extracellular to periplasm
   Sulfinpyrazone Sulfone [extracellular space] ⇌ Sulfinpyrazone Sulfone [periplasm]

1004. beta-glucuronidase reaction product export Sulfinpyrazone, periplasmatic
   Sulfinpyrazone [cytosol] → Sulfinpyrazone [periplasm]

1005. Sulfinpyrazone diffusion extracellular to periplasm
   Sulfinpyrazone [extracellular space] ⇌ Sulfinpyrazone [periplasm]

1006. Sitagliptin M3 (Ether Glucuronide Conjugate Of A Hydroxylated Derivative) diffusion extracellular to periplasm
   Sitagliptin M3 (Ether Glucuronide Conjugate Of A Hydroxylated Derivative) [extracellular space] ⇌ Sitagliptin M3 (Ether Glucuronide Conjugate Of A Hydroxylated Derivative) [periplasm]

1007. Glucuronate transport in via proton symport Sitagliptin M3 (Ether Glucuronide Conjugate Of A Hydroxylated Derivative), periplasm... <Preview truncated at 128 characters>
   proton [periplasm] + Sitagliptin M3 (Ether Glucuronide Conjugate Of A Hydroxylated Derivative) [periplasm] → proton [cytosol] + Sitagliptin M3 (Ether Glucuronide Conjugate Of A Hydroxylated Derivative) [cytosol]

1008. Sitagliptin M4 (N-Carbomyl Glucuronide Conjugate) diffusion extracellular to periplasm
   Sitagliptin M4 (N-Carbomyl Glucuronide Conjugate) [extracellular space] ⇌ Sitagliptin M4 (N-Carbomyl Glucuronide Conjugate) [periplasm]

1009. Glucuronate transport in via proton symport Sitagliptin M4 (N-Carbomyl Glucuronide Conjugate), periplasmatic
   proton [periplasm] + Sitagliptin M4 (N-Carbomyl Glucuronide Conjugate) [periplasm] → proton [cytosol] + Sitagliptin M4 (N-Carbomyl Glucuronide Conjugate) [cytosol]

1010. beta-glucuronidase reaction product export Sitagliptin, periplasmatic
   Sitagliptin [cytosol] → Sitagliptin [periplasm]

1011. Sitagliptin diffusion extracellular to periplasm
   Sitagliptin [extracellular space] ⇌ Sitagliptin [periplasm]

1012. Sucrose diffusion extracellular to periplasm
   Sucrose [extracellular space] ⇌ Sucrose [periplasm]

1013. sucrose transport via PEP:Pyr PTS, periplasmatic
   Phosphoenolpyruvate [cytosol] + Sucrose [periplasm] → Pyruvate [cytosol] + Sucrose 6-phosphate [cytosol]

1014. sulfoacetate diffusion extracellular to periplasm
   sulfoacetate [extracellular space] ⇌ sulfoacetate [periplasm]

1015. sulfoacetate transport via ABC system, periplasmatic
   ATP [cytosol] + Water [cytosol] + sulfoacetate [periplasm] → ADP [cytosol] + proton [cytosol] + hydrogenphosphate [cytosol] + sulfoacetate [cytosol]

1016. S-4-Hydroxywarfarin Glucuronate diffusion extracellular to periplasm
   S-4-Hydroxywarfarin Glucuronate [extracellular space] ⇌ S-4-Hydroxywarfarin Glucuronate [periplasm]

1017. Glucuronate transport in via proton symport S-4-Hydroxywarfarin Glucuronate, periplasmatic
   S-4-Hydroxywarfarin Glucuronate [periplasm] + proton [periplasm] → S-4-Hydroxywarfarin Glucuronate [cytosol] + proton [cytosol]

1018. beta-glucuronidase reaction product export S-4-Hydroxywarfarin, periplasmatic
   S-4-Hydroxywarfarin [cytosol] → S-4-Hydroxywarfarin [periplasm]

1019. S-4-Hydroxywarfarin diffusion extracellular to periplasm
   S-4-Hydroxywarfarin [extracellular space] ⇌ S-4-Hydroxywarfarin [periplasm]

1020. S-6-Hydroxywarfarin Glucuronate diffusion extracellular to periplasm
   S-6-Hydroxywarfarin Glucuronate [extracellular space] ⇌ S-6-Hydroxywarfarin Glucuronate [periplasm]

1021. Glucuronate transport in via proton symport S-6-Hydroxywarfarin Glucuronate, periplasmatic
   S-6-Hydroxywarfarin Glucuronate [periplasm] + proton [periplasm] → S-6-Hydroxywarfarin Glucuronate [cytosol] + proton [cytosol]

1022. beta-glucuronidase reaction product export S-6-Hydroxywarfarin, periplasmatic
   S-6-Hydroxywarfarin [cytosol] → S-6-Hydroxywarfarin [periplasm]

1023. S-6-Hydroxywarfarin diffusion extracellular to periplasm
   S-6-Hydroxywarfarin [extracellular space] ⇌ S-6-Hydroxywarfarin [periplasm]

1024. D-Tagaturonate diffusion extracellular to periplasm
   D-Tagaturonate [extracellular space] ⇌ D-Tagaturonate [periplasm]

1025. D-Tagaturonate transport via ABC system, periplasmatic
   ATP [cytosol] + Water [cytosol] + D-Tagaturonate [periplasm] → ADP [cytosol] + proton [cytosol] + hydrogenphosphate [cytosol] + D-Tagaturonate [cytosol]

1026. N-(2-Methyl-3-Chlorophenyl)-Anthranilic Acid diffusion extracellular to periplasm
   N-(2-Methyl-3-Chlorophenyl)-Anthranilic Acid [extracellular space] ⇌ N-(2-Methyl-3-Chlorophenyl)-Anthranilic Acid [periplasm]

1027. Glucuronate transport in via proton symport N-(2-Methyl-3-Chlorophenyl)-Anthranilic Acid, periplasmatic
   proton [periplasm] + N-(2-Methyl-3-Chlorophenyl)-Anthranilic Acid [periplasm] → proton [cytosol] + N-(2-Methyl-3-Chlorophenyl)-Anthranilic Acid [cytosol]

1028. Taurine diffusion extracellular to periplasm
   Taurine [extracellular space] ⇌ Taurine [periplasm]

1029. taurine transport via ABC system, periplasmatic, EC 3.6.3.36
   ATP [cytosol] + Water [cytosol] + Taurine [periplasm] → ADP [cytosol] + proton [cytosol] + hydrogenphosphate [cytosol] + Taurine [cytosol]

1030. Taurocholate diffusion extracellular to periplasm
   taurocholate [extracellular space] ⇌ taurocholate [periplasm]

1031. taurochenodeoxycholate diffusion extracellular to periplasm
   taurochenodeoxycholate [extracellular space] ⇌ taurochenodeoxycholate [periplasm]

1032. Taurodeoxycholic acid diffusion extracellular to periplasm
   Taurodeoxycholic acid [extracellular space] ⇌ Taurodeoxycholic acid [periplasm]

1033. Troglitazone Glucuronide diffusion extracellular to periplasm
   Troglitazone Glucuronide [extracellular space] ⇌ Troglitazone Glucuronide [periplasm]

1034. Glucuronate transport in via proton symport Troglitazone Glucuronide, periplasmatic
   proton [periplasm] + Troglitazone Glucuronide [periplasm] → proton [cytosol] + Troglitazone Glucuronide [cytosol]

1035. beta-glucuronidase reaction product export Troglitazone, periplasmatic
   Troglitazone [cytosol] → Troglitazone [periplasm]

1036. Troglitazone diffusion extracellular to periplasm
   Troglitazone [extracellular space] ⇌ Troglitazone [periplasm]

1037. Tetrahydrofolate secretion, periplasmatic
   5,6,7,8-Tetrahydrofolate [cytosol] → 5,6,7,8-Tetrahydrofolate [periplasm]

1038. 5,6,7,8-Tetrahydrofolate diffusion extracellular to periplasm
   5,6,7,8-Tetrahydrofolate [extracellular space] ⇌ 5,6,7,8-Tetrahydrofolate [periplasm]

1039. Thiamin diffusion extracellular to periplasm
   Thiamin [extracellular space] ⇌ Thiamin [periplasm]

1040. thiamine transport via ABC system, periplasmatic
   ATP [cytosol] + Water [cytosol] + Thiamin [periplasm] → ADP [cytosol] + proton [cytosol] + hydrogenphosphate [cytosol] + Thiamin [cytosol]

1041. Thiamine export via diffusion, periplasmatic
   Thiamin [cytosol] → Thiamin [periplasm]

1042. L-threonine diffusion extracellular to periplasm
   L-threonine [extracellular space] ⇌ L-threonine [periplasm]

1043. L-threonine reversible transport via proton symport, periplasmatic
   proton [periplasm] + L-threonine [periplasm] ⇌ proton [cytosol] + L-threonine [cytosol]

1044. beta-glucuronidase reaction product export thiomethyl-sulphoxide-conjugate-acetaminophen, periplasmatic
   thiomethyl-sulphoxide-conjugate-acetaminophen [cytosol] → thiomethyl-sulphoxide-conjugate-acetaminophen [periplasm]

1045. thiomethyl-sulphoxide-conjugate-acetaminophen diffusion extracellular to periplasm
   thiomethyl-sulphoxide-conjugate-acetaminophen [extracellular space] ⇌ thiomethyl-sulphoxide-conjugate-acetaminophen [periplasm]

1046. Thymidine diffusion extracellular to periplasm
   Thymidine [extracellular space] ⇌ Thymidine [periplasm]

1047. Thymidine Transport in via Proton Symport Reversible, periplasmatic
   proton [periplasm] + Thymidine [periplasm] ⇌ proton [cytosol] + Thymidine [cytosol]

1048. Thymidine Transport in via Sodium Symport, periplasmatic
   Sodium [periplasm] + Thymidine [periplasm] → Sodium [cytosol] + Thymidine [cytosol]

1049. beta-glucuronidase reaction product export Tolfenamic Acid 1A, periplasmatic
   Tolfenamic Acid 1A [cytosol] → Tolfenamic Acid 1A [periplasm]

1050. Tolfenamic Acid 1A diffusion extracellular to periplasm
   Tolfenamic Acid 1A [extracellular space] ⇌ Tolfenamic Acid 1A [periplasm]

1051. beta-glucuronidase reaction product export Tolfenamic Acid 1B, periplasmatic
   Tolfenamic Acid 1B [cytosol] → Tolfenamic Acid 1B [periplasm]

1052. Tolfenamic Acid 1B diffusion extracellular to periplasm
   Tolfenamic Acid 1B [extracellular space] ⇌ Tolfenamic Acid 1B [periplasm]

1053. beta-glucuronidase reaction product export Tolfenamic Acid 1X, periplasmatic
   Tolfenamic Acid 1X [cytosol] → Tolfenamic Acid 1X [periplasm]

1054. Tolfenamic Acid 1X diffusion extracellular to periplasm
   Tolfenamic Acid 1X [extracellular space] ⇌ Tolfenamic Acid 1X [periplasm]

1055. beta-glucuronidase reaction product export Tolfenamic Acid 2A, periplasmatic
   Tolfenamic Acid 2A [cytosol] → Tolfenamic Acid 2A [periplasm]

1056. Tolfenamic Acid 2A diffusion extracellular to periplasm
   Tolfenamic Acid 2A [extracellular space] ⇌ Tolfenamic Acid 2A [periplasm]

1057. beta-glucuronidase reaction product export Tolfenamic Acid 2, periplasmatic
   Tolfenamic Acid 2 [cytosol] → Tolfenamic Acid 2 [periplasm]

1058. Tolfenamic Acid 2 diffusion extracellular to periplasm
   Tolfenamic Acid 2 [extracellular space] ⇌ Tolfenamic Acid 2 [periplasm]

1059. beta-glucuronidase reaction product export Tolfenamic Acid 3, periplasmatic
   Tolfenamic Acid 3 [cytosol] → Tolfenamic Acid 3 [periplasm]

1060. Tolfenamic Acid 3 diffusion extracellular to periplasm
   Tolfenamic Acid 3 [extracellular space] ⇌ Tolfenamic Acid 3 [periplasm]

1061. beta-glucuronidase reaction product export Tolfenamic Acid 4, periplasmatic
   Tolfenamic Acid 4 [cytosol] → Tolfenamic Acid 4 [periplasm]

1062. Tolfenamic Acid 4 diffusion extracellular to periplasm
   Tolfenamic Acid 4 [extracellular space] ⇌ Tolfenamic Acid 4 [periplasm]

1063. N-(2-Hydroxymethyl-3-Chlorophenyl)-Anthranilic Acid  diffusion extracellular to periplasm
   N-(2-Hydroxymethyl-3-Chlorophenyl)-Anthranilic Acid [extracellular space] ⇌ N-(2-Hydroxymethyl-3-Chlorophenyl)-Anthranilic Acid [periplasm]

1064. Glucuronate transport in via proton symport N-(2-Hydroxymethyl-3-Chlorophenyl)-Anthranilic Acid, periplasmatic
   proton [periplasm] + N-(2-Hydroxymethyl-3-Chlorophenyl)-Anthranilic Acid [periplasm] → proton [cytosol] + N-(2-Hydroxymethyl-3-Chlorophenyl)-Anthranilic Acid [cytosol]

1065. N-(2-Hydroxymethyl-3-Chloro-4-Hydroxyphenyl)-Anthranilic Acid  diffusion extracellular to periplasm
   N-(2-Hydroxymethyl-3-Chloro-4-Hydroxyphenyl)-Anthranilic Acid [extracellular space] ⇌ N-(2-Hydroxymethyl-3-Chloro-4-Hydroxyphenyl)-Anthranilic Acid [periplasm]

1066. Glucuronate transport in via proton symport N-(2-Hydroxymethyl-3-Chloro-4-Hydroxyphenyl)-Anthranilic Acid, periplasmatic
   proton [periplasm] + N-(2-Hydroxymethyl-3-Chloro-4-Hydroxyphenyl)-Anthranilic Acid [periplasm] → proton [cytosol] + N-(2-Hydroxymethyl-3-Chloro-4-Hydroxyphenyl)-Anthranilic Acid [cytosol]

1067. N-(2-Formyl-3-Chlorophenyl) Anthranilic Acid  diffusion extracellular to periplasm
   N-(2-Formyl-3-Chlorophenyl) Anthranilic Acid [extracellular space] ⇌ N-(2-Formyl-3-Chlorophenyl) Anthranilic Acid [periplasm]

1068. Glucuronate transport in via proton symport N-(2-Formyl-3-Chlorophenyl) Anthranilic Acid, periplasmatic
   proton [periplasm] + N-(2-Formyl-3-Chlorophenyl) Anthranilic Acid [periplasm] → proton [cytosol] + N-(2-Formyl-3-Chlorophenyl) Anthranilic Acid [cytosol]

1069. Tolfenamic Acid M4A diffusion extracellular to periplasm
   Tolfenamic Acid M4A [extracellular space] ⇌ Tolfenamic Acid M4A [periplasm]

1070. Glucuronate transport in via proton symport Tolfenamic Acid M4A, periplasmatic
   proton [periplasm] + Tolfenamic Acid M4A [periplasm] → proton [cytosol] + Tolfenamic Acid M4A [cytosol]

1071. N-(2-Methyl-3- Chloro-4-Hydroxyphenyl)-Anthranilic Acid  diffusion extracellular to periplasm
   N-(2-Methyl-3- Chloro-4-Hydroxyphenyl)-Anthranilic Acid [extracellular space] ⇌ N-(2-Methyl-3- Chloro-4-Hydroxyphenyl)-Anthranilic Acid [periplasm]

1072. Glucuronate transport in via proton symport N-(2-Methyl-3- Chloro-4-Hydroxyphenyl)-Anthranilic Acid, periplasmatic
   proton [periplasm] + N-(2-Methyl-3- Chloro-4-Hydroxyphenyl)-Anthranilic Acid [periplasm] → proton [cytosol] + N-(2-Methyl-3- Chloro-4-Hydroxyphenyl)-Anthranilic Acid [cytosol]

1073. Tolfenamic Acid M5A diffusion extracellular to periplasm
   Tolfenamic Acid M5A [extracellular space] ⇌ Tolfenamic Acid M5A [periplasm]

1074. Glucuronate transport in via proton symport Tolfenamic Acid M5A, periplasmatic
   proton [periplasm] + Tolfenamic Acid M5A [periplasm] → proton [cytosol] + Tolfenamic Acid M5A [cytosol]

1075. Tolfenamic Acid M5B diffusion extracellular to periplasm
   Tolfenamic Acid M5B [extracellular space] ⇌ Tolfenamic Acid M5B [periplasm]

1076. Glucuronate transport in via proton symport Tolfenamic Acid M5B, periplasmatic
   proton [periplasm] + Tolfenamic Acid M5B [periplasm] → proton [cytosol] + Tolfenamic Acid M5B [cytosol]

1077. N-(2-Methyl-3-Chloro-5-Hydroxyphenyl)-Anthranilic Acid  diffusion extracellular to periplasm
   N-(2-Methyl-3-Chloro-5-Hydroxyphenyl)-Anthranilic Acid [extracellular space] ⇌ N-(2-Methyl-3-Chloro-5-Hydroxyphenyl)-Anthranilic Acid [periplasm]

1078. Glucuronate transport in via proton symport N-(2-Methyl-3-Chloro-5-Hydroxyphenyl)-Anthranilic Acid, periplasmatic
   proton [periplasm] + N-(2-Methyl-3-Chloro-5-Hydroxyphenyl)-Anthranilic Acid [periplasm] → proton [cytosol] + N-(2-Methyl-3-Chloro-5-Hydroxyphenyl)-Anthranilic Acid [cytosol]

1079. beta-glucuronidase reaction product export N-(2-Methyl-3-Chloro-5-Hydroxyphenyl)-Anthranilic Acid, periplasmatic
   N-(2-Methyl-3-Chloro-5-Hydroxyphenyl)-Anthranilic Acid [cytosol] → N-(2-Methyl-3-Chloro-5-Hydroxyphenyl)-Anthranilic Acid [periplasm]

1080. N-(2-Carboxy-3-Chlorophenyl)-Anthranilic Acid  diffusion extracellular to periplasm
   N-(2-Carboxy-3-Chlorophenyl)-Anthranilic Acid [extracellular space] ⇌ N-(2-Carboxy-3-Chlorophenyl)-Anthranilic Acid [periplasm]

1081. Glucuronate transport in via proton symport N-(2-Carboxy-3-Chlorophenyl)-Anthranilic Acid, periplasmatic
   proton [periplasm] + N-(2-Carboxy-3-Chlorophenyl)-Anthranilic Acid [periplasm] → proton [cytosol] + N-(2-Carboxy-3-Chlorophenyl)-Anthranilic Acid [cytosol]

1082. N-(2-Methyl-3-Chloro-4-Metoxyphenyl)-Anthranilic Acid  diffusion extracellular to periplasm
   N-(2-Methyl-3-Chloro-4-Metoxyphenyl)-Anthranilic Acid [extracellular space] ⇌ N-(2-Methyl-3-Chloro-4-Metoxyphenyl)-Anthranilic Acid [periplasm]

1083. Glucuronate transport in via proton symport N-(2-Methyl-3-Chloro-4-Metoxyphenyl)-Anthranilic Acid, periplasmatic
   proton [periplasm] + N-(2-Methyl-3-Chloro-4-Metoxyphenyl)-Anthranilic Acid [periplasm] → proton [cytosol] + N-(2-Methyl-3-Chloro-4-Metoxyphenyl)-Anthranilic Acid [cytosol]

1084. beta-glucuronidase reaction product export Tolfenamic Acid, periplasmatic
   Tolfenamic Acid [cytosol] → Tolfenamic Acid [periplasm]

1085. Tolfenamic Acid diffusion extracellular to periplasm
   Tolfenamic Acid [extracellular space] ⇌ Tolfenamic Acid [periplasm]

1086. Telmisartan Glucuronide diffusion extracellular to periplasm
   Telmisartan Glucuronide [extracellular space] ⇌ Telmisartan Glucuronide [periplasm]

1087. Glucuronate transport in via proton symport Telmisartan Glucuronide, periplasmatic
   proton [periplasm] + Telmisartan Glucuronide [periplasm] → proton [cytosol] + Telmisartan Glucuronide [cytosol]

1088. beta-glucuronidase reaction product export Telmisartan, periplasmatic
   Telmisartan [cytosol] → Telmisartan [periplasm]

1089. Telmisartan diffusion extracellular to periplasm
   Telmisartan [extracellular space] ⇌ Telmisartan [periplasm]

1090. beta-glucuronidase reaction product export thiomethyl-conjugate-acetaminophen, periplasmatic
   thiomethyl-conjugate-acetaminophen [cytosol] → thiomethyl-conjugate-acetaminophen [periplasm]

1091. thiomethyl-conjugate-acetaminophen diffusion extracellular to periplasm
   thiomethyl-conjugate-acetaminophen [extracellular space] ⇌ thiomethyl-conjugate-acetaminophen [periplasm]

1092. Trimethylamine N-oxide diffusion extracellular to periplasm
   Trimethylamine N-oxide [extracellular space] ⇌ Trimethylamine N-oxide [periplasm]

1093. trimethylamine diffusion extracellular to periplasm
   trimethylamine [extracellular space] ⇌ trimethylamine [periplasm]

1094. Tolcapone N-Acetyl Amino Glucuronide diffusion extracellular to periplasm
   Tolcapone N-Acetyl Amino Glucuronide [extracellular space] ⇌ Tolcapone N-Acetyl Amino Glucuronide [periplasm]

1095. Glucuronate transport in via proton symport Tolcapone N-Acetyl Amino Glucuronide, periplasmatic
   proton [periplasm] + Tolcapone N-Acetyl Amino Glucuronide [periplasm] → proton [cytosol] + Tolcapone N-Acetyl Amino Glucuronide [cytosol]

1096. beta-glucuronidase reaction product export Tolcapone N-Acetyl Amino Metabolite, periplasmatic
   Tolcapone N-Acetyl Amino Metabolite [cytosol] → Tolcapone N-Acetyl Amino Metabolite [periplasm]

1097. Tolcapone N-Acetyl Amino Metabolite diffusion extracellular to periplasm
   Tolcapone N-Acetyl Amino Metabolite [extracellular space] ⇌ Tolcapone N-Acetyl Amino Metabolite [periplasm]

1098. Tolcapone Amine Glucuronide diffusion extracellular to periplasm
   Tolcapone Amine Glucuronide [extracellular space] ⇌ Tolcapone Amine Glucuronide [periplasm]

1099. Glucuronate transport in via proton symport Tolcapone Amine Glucuronide, periplasmatic
   proton [periplasm] + Tolcapone Amine Glucuronide [periplasm] → proton [cytosol] + Tolcapone Amine Glucuronide [cytosol]

1100. beta-glucuronidase reaction product export Tolcapone Amine Derivative, periplasmatic
   Tolcapone Amine Derivative [cytosol] → Tolcapone Amine Derivative [periplasm]

1101. Tolcapone Amine Derivative diffusion extracellular to periplasm
   Tolcapone Amine Derivative [extracellular space] ⇌ Tolcapone Amine Derivative [periplasm]

1102. Tolcapone 3-Beta-D-Glucuronide diffusion extracellular to periplasm
   Tolcapone 3-Beta-D-Glucuronide [extracellular space] ⇌ Tolcapone 3-Beta-D-Glucuronide [periplasm]

1103. Glucuronate transport in via proton symport Tolcapone 3-Beta-D-Glucuronide, periplasmatic
   proton [periplasm] + Tolcapone 3-Beta-D-Glucuronide [periplasm] → proton [cytosol] + Tolcapone 3-Beta-D-Glucuronide [cytosol]

1104. beta-glucuronidase reaction product export Tolcapone?Ñ?è, periplasmatic
   Tolcapone [cytosol] → Tolcapone [periplasm]

1105. Tolcapone?Ñ?è diffusion extracellular to periplasm
   Tolcapone [extracellular space] ⇌ Tolcapone [periplasm]

1106. beta-glucuronidase reaction product export Tempol Hydroxylamine, periplasmatic
   Tempol Hydroxylamine [cytosol] → Tempol Hydroxylamine [periplasm]

1107. Tempol Hydroxylamine diffusion extracellular to periplasm
   Tempol Hydroxylamine [extracellular space] ⇌ Tempol Hydroxylamine [periplasm]

1108. Tempol 1-O-Glucuronide And 4-O-Glucoside diffusion extracellular to periplasm
   Tempol 1-O-Glucuronide And 4-O-Glucoside [extracellular space] ⇌ Tempol 1-O-Glucuronide And 4-O-Glucoside [periplasm]

1109. Glucuronate transport in via proton symport Tempol 1-O-Glucuronide And 4-O-Glucoside, periplasmatic
   proton [periplasm] + Tempol 1-O-Glucuronide And 4-O-Glucoside [periplasm] → proton [cytosol] + Tempol 1-O-Glucuronide And 4-O-Glucoside [cytosol]

1110. Tempol 4-O-Glucuronide diffusion extracellular to periplasm
   Tempol 4-O-Glucuronide [extracellular space] ⇌ Tempol 4-O-Glucuronide [periplasm]

1111. Glucuronate transport in via proton symport Tempol 4-O-Glucuronide, periplasmatic
   proton [periplasm] + Tempol 4-O-Glucuronide [periplasm] → proton [cytosol] + Tempol 4-O-Glucuronide [cytosol]

1112. beta-glucuronidase reaction product export Tempol 4-O-Glucoside, periplasmatic
   Tempol 4-O-Glucoside [cytosol] → Tempol 4-O-Glucoside [periplasm]

1113. Tempol 4-O-Glucoside diffusion extracellular to periplasm
   Tempol 4-O-Glucoside [extracellular space] ⇌ Tempol 4-O-Glucoside [periplasm]

1114. Trehalose diffusion extracellular to periplasm
   Trehalose [extracellular space] ⇌ Trehalose [periplasm]

1115. trehalose transport via PEP:Pyr PTS, periplasmatic, EC 2.7.1.69
   Phosphoenolpyruvate [cytosol] + Trehalose [periplasm] → Pyruvate [cytosol] + alpha,alpha-Trehalose 6-phosphate [cytosol]

1116. L-tryptophan diffusion extracellular to periplasm
   L-tryptophan [extracellular space] ⇌ L-tryptophan [periplasm]

1117. L-tryptophan reversible transport via proton symport, periplasmatic
   proton [periplasm] + L-tryptophan [periplasm] ⇌ proton [cytosol] + L-tryptophan [cytosol]

1118. thiomethyl-sulphoxide-acetaminophen-glucuronide diffusion extracellular to periplasm
   thiomethyl-sulphoxide-acetaminophen-glucuronide [extracellular space] ⇌ thiomethyl-sulphoxide-acetaminophen-glucuronide [periplasm]

1119. Glucuronate transport in via proton symport thiomethyl-sulphoxide-acetaminophen-glucuronide, periplasmatic
   proton [periplasm] + thiomethyl-sulphoxide-acetaminophen-glucuronide [periplasm] → proton [cytosol] + thiomethyl-sulphoxide-acetaminophen-glucuronide [cytosol]

1120. thiosulfate(2-) diffusion extracellular to periplasm
   thiosulfate(2-) [extracellular space] ⇌ thiosulfate(2-) [periplasm]

1121. thiosulfate transport via ABC system, periplasmatic, EC 3.6.3.25
   ATP [cytosol] + Water [cytosol] + thiosulfate(2-) [periplasm] → ADP [cytosol] + proton [cytosol] + hydrogenphosphate [cytosol] + thiosulfate(2-) [cytosol]

1122. tetradecanoate (n-C14:0) diffusion extracellular to periplasm
   tetradecanoate (n-C14:0) [extracellular space] ⇌ tetradecanoate (n-C14:0) [periplasm]

1123. Tetradecanoate transport via proton symport, periplasmatic
   proton [periplasm] + tetradecanoate (n-C14:0) [periplasm] → proton [cytosol] + tetradecanoate (n-C14:0) [cytosol]

1124. L-tyrosine diffusion extracellular to periplasm
   L-tyrosine [extracellular space] ⇌ L-tyrosine [periplasm]

1125. L-tyrosine reversible transport via proton symport, periplasmatic
   proton [periplasm] + L-tyrosine [periplasm] ⇌ proton [cytosol] + L-tyrosine [cytosol]

1126. uracil diffusion extracellular to periplasm
   uracil [extracellular space] ⇌ uracil [periplasm]

1127. uracil transport in via proton symport, periplasmatic
   proton [periplasm] + uracil [periplasm] → proton [cytosol] + uracil [cytosol]

1128. Uridine diffusion extracellular to periplasm
   Uridine [extracellular space] ⇌ Uridine [periplasm]

1129. Uridine Transport in via Proton Symport Reversible, periplasmatic
   proton [periplasm] + Uridine [periplasm] ⇌ proton [cytosol] + Uridine [cytosol]

1130. Uridine Transport in via Sodium Symport, periplasmatic
   Sodium [periplasm] + Uridine [periplasm] → Sodium [cytosol] + Uridine [cytosol]

1131. L-valine diffusion extracellular to periplasm
   L-valine [extracellular space] ⇌ L-valine [periplasm]

1132. L-valine transport via ABC system, periplasmatic
   ATP [cytosol] + Water [cytosol] + L-valine [periplasm] → ADP [cytosol] + proton [cytosol] + hydrogenphosphate [cytosol] + L-valine [cytosol]

1133. L-valine reversible transport via proton symport, periplasmatic
   proton [periplasm] + L-valine [periplasm] ⇌ proton [cytosol] + L-valine [cytosol]

1134. Xanthine diffusion extracellular to periplasm
   Xanthine [extracellular space] ⇌ Xanthine [periplasm]

1135. xanthine transport in via proton symport, periplasmatic
   proton [periplasm] + Xanthine [periplasm] → proton [cytosol] + Xanthine [cytosol]

1136. aldehydo-D-xylose diffusion extracellular to periplasm
   aldehydo-D-xylose [extracellular space] ⇌ aldehydo-D-xylose [periplasm]

1137. D-xylose transport via ABC system, periplasmatic
   ATP [cytosol] + Water [cytosol] + aldehydo-D-xylose [periplasm] → ADP [cytosol] + proton [cytosol] + hydrogenphosphate [cytosol] + aldehydo-D-xylose [cytosol]

1138. D-Xylose Reversible Transport, periplasmatic
   aldehydo-D-xylose [periplasm] ⇌ aldehydo-D-xylose [cytosol]

1139. Zinc diffusion extracellular to periplasm
   Zinc [extracellular space] ⇌ Zinc [periplasm]

1140. zinc transport via ABC system, periplasmatic, EC 3.6.3.5
   ATP [cytosol] + Water [cytosol] + Zinc [periplasm] → ADP [cytosol] + proton [cytosol] + hydrogenphosphate [cytosol] + Zinc [cytosol]

Subsystem: Transport, periplasmatic